2702.473 (emmamglass/bacterialvaginosis_interactions): Purine metabolism
Organism: Gardnerella vaginalis
60 reactions and 54 genes.
The model file names no subsystems; reactions are grouped by the subsystem or pathway that their identifiers have in BiGG, VMH, KEGG or MetaCyc, so a group may be only a fragment of its pathway.
Gene identifiers with a prefix, such as gak:X907_0578, appear to be sequence matches in KEGG and can belong to other species.

1. Sulfate Adenylyltransferase (rxn33490_c), EC 2.7.7.4
   APS + PPi → Sulfate + ATP  (cytosol)
   Genes: gak:X907_0578 or rpd:RPD_1153 or rpe:RPE_1761 or pmob:HG718_01310 or abq:ABAZ39_06030

2. Adenylylsulfate Kinase (rxn27688_c), EC 2.7.1.25
   ATP + APS ⇌ 3-phosphoadenylylsulfate + ADP + H+  (cytosol)
   Genes: gak:X907_0578 or rpd:RPD_1153 or rpe:RPE_1761 or pmob:HG718_01310 or abq:ABAZ39_06030

3. 5-carboxyamino-1-(5-phospho-D-ribosyl)imidazole carboxymutase (rxn05115_c), EC 5.4.99.18
   5'-Phosphoribosyl-4-carboxy-5-aminoimidazole → 5-phosphoribosyl-5-carboxyaminoimidazole + H+  (cytosol)
   Genes: gva:HMPREF0424_1038

4. P1,P4-Bis(5'-nucleosyl)-tetraphosphate nucleotidohydrolase (rxn02020_c), EC 3.6.1.17
   XppppX + H2O → XMP + XTP + H+  (cytosol)
   Genes: pas:Pars_2202 or tth:TT_C1859

5. IMP dehydrogenase (rxn27944_c), EC 1.1.1.205
   IMP + H2O + NAD ⇌ NADH + H+ + XMP  (cytosol)
   Genes: gva:HMPREF0424_0814 or gva:HMPREF0424_1082

6. Xanthosine 5'-Phosphate Phosphohydrolase (rxn33762_c), EC 3.1.3.5
   H2O + XMP → Phosphate + Xanthosine  (cytosol)
   Genes: bana:BARAN1_0251

7. RXN0-363 (rxn32246_c), EC 3.2.2.1, 3.2.2.8
   Xanthosine + H2O ⇌ XAN + D-Ribose  (cytosol)
   Genes: gva:HMPREF0424_0577 or gvg:HMPREF0421_21146

8. Xmp:Pyrophosphate Phosphoribosyltransferase (rxn33365_c), EC 2.4.2.22, 2.4.2.8
   PRPP + XAN → PPi + H+ + XMP  (cytosol)
   Genes: gva:HMPREF0424_1133 or gva:HMPREF0424_0364

9. Gmp Synthetase (rxn27919_c), EC 6.3.4.1, 6.3.5.2
   ATP + NH3 + XMP → PPi + AMP + 3 H+ + GMP  (cytosol)
   Genes: gva:HMPREF0424_0626

10. Guanylate Kinase (rxn32176_c), EC 2.7.4.8
   ATP + H+ + GMP ⇌ GDP + ADP  (cytosol)
   Genes: gva:HMPREF0424_0915

11. 5'-AMP nucleotidase (rxn30908_c), EC 3.1.3.5
   H2O + GMP ⇌ Phosphate + Guanosine  (cytosol)
   Genes: bana:BARAN1_0251

12. Guanosine ribohydrolase (rxn15229_c), EC 3.2.2.1
   Guanosine + H2O ⇌ Guanine + beta-D-Ribofuranose  (cytosol)
   Genes: gva:HMPREF0424_0577 or gvg:HMPREF0421_21146

13. Diphosphate 5-Phospho-Alpha-D-Ribosyltransferase (rxn32386_c), EC 2.4.2.22, 2.4.2.7, 2.4.2.8
   PRPP + Guanine → PPi + H+ + GMP  (cytosol)
   Genes: syf:Synpcc7942_2454 or gva:HMPREF0424_1133 or gva:HMPREF0424_0834 or gva:HMPREF0424_0364

14. Inosinase (rxn37600_c), EC 3.2.2.1, 3.2.2.2
   Inosine + H2O ⇌ HYXN + beta-D-Ribofuranose  (cytosol)
   Genes: gva:HMPREF0424_0577 or gvg:HMPREF0421_21146

15. Hypoxanthine Phosphoribosyltransferase (rxn32969_c), EC 2.4.2.8
   PRPP + HYXN → PPi + H+ + IMP  (cytosol)
   Genes: gva:HMPREF0424_1133

16. ADENYLOSUCCINATE-SYNTHASE-RXN (rxn27686_c), EC 6.3.4.4
   GTP + L-Aspartate + IMP → Adenylosuccinate + Phosphate + GDP + 2 H+  (cytosol)
   Genes: gva:HMPREF0424_0115

17. 6-N-(1,2-dicarboxyethyl)AMP AMP-lyase (rxn27708_c), EC 4.3.2.2
   Adenylosuccinate ⇌ AMP + Fumarate  (cytosol)
   Genes: gva:HMPREF0424_0707

18. 6-N-(1,2-Dicarboxyethyl)Amp Amp-Lyase (rxn35698_c), EC 4.3.2.2
   SAICAR ⇌ Fumarate + AICAR  (cytosol)
   Genes: gva:HMPREF0424_0707

19. 10-Formyltetrahydrofolate:5'-phosphoribosyl-5-amino-4- (rxn27692_c), EC 2.1.2.3
   10-Formyltetrahydrofolate + AICAR ⇌ FAICAR + Tetrahydrofolate  (cytosol)
   Genes: gva:HMPREF0424_0832

20. Phosphoribosylglycinamide Formyltransferase (rxn32750_c), EC 2.1.2.2
   10-Formyltetrahydrofolate + GAR ⇌ H+ + Tetrahydrofolate + N-Formyl-GAR  (cytosol)
   Genes: gva:HMPREF0424_1029

21. Phosphoribosylformylglycinamidine Synthase (rxn32174_c), EC 6.3.5.3
   H2O + ATP + L-Glutamine + N-Formyl-GAR → ADP + Phosphate + L-Glutamate + H+ + 5'-Phosphoribosylformylglycinamidine  (cytosol)
   Genes: gva:HMPREF0424_1031

22. Phosphoribosylformylglycinamidine Cyclo-Ligase (rxn32851_c), EC 6.3.3.1
   5'-Phosphoribosylformylglycinamidine + ATP ⇌ AIR + ADP + Phosphate + H+  (cytosol)
   Genes: erm:EYR00_11420 or clt:CM240_2724 or ruk:A4V00_16220 or gva:HMPREF0424_1033

23. 5-Amino-1-(5-Phospho-D-Ribosyl)Imidazole:Carbon-Dioxide Ligase (Adp-Forming) (rxn05114_c), EC 6.3.4.18
   ATP + H2CO3 + AIR → 5-phosphoribosyl-5-carboxyaminoimidazole + ADP + Phosphate + 2 H+  (cytosol)
   Genes: gva:HMPREF0424_1039

24. IMP 1,2-hydrolase (decyclizing) (rxn30710_c), EC 2.1.2.3, 3.5.4.10
   FAICAR → H2O + IMP  (cytosol)
   Genes: gva:HMPREF0424_0832

25. 5'-AMP nucleotidase (rxn30907_c), EC 3.1.3.5, 3.1.3.99
   H2O + IMP ⇌ Phosphate + Inosine  (cytosol)
   Genes: bana:BARAN1_0251

26. N-Ribosyladenine Ribohydrolase (rxn37586_c), EC 3.2.2.1, 3.2.2.7
   Adenosine + H2O ⇌ Adenine + beta-D-Ribofuranose  (cytosol)
   Genes: gva:HMPREF0424_0577 or gvg:HMPREF0421_21146

27. ADENPRIBOSYLTRAN-RXN (rxn38024_c), EC 2.4.2.7, 2.4.2.8
   PRPP + Adenine → PPi + AMP + H+  (cytosol)
   Genes: syf:Synpcc7942_2454 or gva:HMPREF0424_1133 or gva:HMPREF0424_0834

28. Amp Phosphoribohydrolase (rxn15018_c), EC 3.2.2.4
   H2O + AMP ⇌ alpha-D-Ribose 5-phosphate + Adenine  (cytosol)
   Genes: prag:EKN56_03970

29. GMP synthase (rxn38134_c), EC 6.3.5.2
   H2O + ATP + L-Glutamine + XMP → PPi + AMP + L-Glutamate + 3 H+ + GMP  (cytosol)
   Genes: gva:HMPREF0424_0626

30. XTP pyrophosphohydrolase (rxn01962_c), EC 3.6.1.-, 3.6.1.19, 3.6.1.66
   XTP + H2O → PPi + 2 H+ + XMP  (cytosol)
   Genes: cst:CLOST_0588 or gva:HMPREF0424_0340

31. Bis(5'-Nucleosyl)-Tetraphosphatase (Asymmetrical) (rxn32324_c), EC 3.6.1.17
   GppppG + H2O → GMP + GTP + H+  (cytosol)
   Genes: pas:Pars_2202 or tth:TT_C1859

32. 3.6.4.9-RXN (rxn38233_c), EC 3.6.1.15, 3.6.1.3, 3.6.1.5
   H2O + ATP → ADP + Phosphate + H+  (cytosol)
   Genes: opr:Ocepr_0567 or cki:Calkr_2296 or sta:STHERM_c14920 or saf:SULAZ_1426

33. 2'-Deoxyinosine-5'-triphosphate pyrophosphohydrolase (rxn02518_c), EC 3.6.1.-, 3.6.1.19
   dITP + H2O → dIMP + PPi + 2 H+  (cytosol)
   Genes: cst:CLOST_0588 or gva:HMPREF0424_0340

34. GTP diphosphohydrolase (diphosphate-forming) (rxn33568_c), EC 3.6.1.19, 3.6.1.8
   H2O + GTP → PPi + 2 H+ + GMP  (cytosol)
   Genes: cst:CLOST_0588 or gva:HMPREF0424_0340

35. Inosine 5'-triphosphate pyrophosphohydrolase (rxn32148_c), EC 3.6.1.-, 3.6.1.19, 3.6.1.8
   ITP + H2O → PPi + 2 H+ + IMP  (cytosol)
   Genes: cst:CLOST_0588 or gva:HMPREF0424_0340

36. Glutamine Ribosylpyrophosphate 5-Phosphate Amidotransferase (rxn28100_c), EC 2.4.2.14
   H2O + L-Glutamine + PRPP → PPi + L-Glutamate + H+ + 5-Phosphoribosylamine  (cytosol)
   Genes: gva:HMPREF0424_1032

37. Phosphoribosylglycinamide Synthetase (rxn27916_c), EC 6.3.4.13
   5-Phosphoribosylamine + ATP + Glycine → GAR + ADP + Phosphate + H+  (cytosol)
   Genes: gva:HMPREF0424_1034

38. 1-(5'-Phosphoribosyl)-5-Amino-4-Imidazolecarboxamide:Pyrophosphate Phosphoribosyltransferase (rxn03039_c), EC 2.4.2.7
   5-Amino-4-imidazolecarboxyamide + PRPP → AICAR + PPi + H+  (cytosol)
   Genes: syf:Synpcc7942_2454 or gva:HMPREF0424_0834

39. Atp:Damp Phosphotransferase (rxn32473_c), EC 2.7.4.11, 2.7.4.3
   dAMP + ATP + H+ ⇌ dADP + ADP  (cytosol)
   Genes: gva:HMPREF0424_0272

40. dATP:pyruvate 2-O-phosphotransferase (rxn35439_c), EC 2.7.1.40
   Phosphoenolpyruvate + H+ + dADP ⇌ dATP + Pyruvate  (cytosol)
   Genes: gva:HMPREF0424_0607

41. GTP:pyruvate 2-O-phosphotransferase (rxn35442_c), EC 2.7.1.40
   GDP + Phosphoenolpyruvate + H+ ⇌ Pyruvate + GTP  (cytosol)
   Genes: gva:HMPREF0424_0607

42. dATP:pyruvate O2-phosphotransferase (rxn35430_c), EC 2.7.1.40
   Phosphoenolpyruvate + H+ + dGDP ⇌ Pyruvate + dGTP  (cytosol)
   Genes: gva:HMPREF0424_0607

43. 2'-Deoxyguanosine 5'-triphosphate diphosphohydrolase (rxn32974_c), EC 3.6.1.-, 3.6.1.19
   dGTP + H2O → dGMP + PPi + 2 H+  (cytosol)
   Genes: cst:CLOST_0588 or gva:HMPREF0424_0340

44. Dgmp Phosphotransferase (rxn32939_c), EC 2.7.4.12, 2.7.4.8
   ATP + H+ + dGMP ⇌ dGDP + ADP  (cytosol)
   Genes: gva:HMPREF0424_0915

45. 2'-Deoxyguanosine 5'-diphosphate:oxidized-thioredoxin (rxn30429_c), EC 1.17.4.1
   GDP + trdrd ⇌ H2O + dGDP + trdox  (cytosol)
   Genes: kcr:Kcr_0134 or gvg:HMPREF0421_21332 or gva:HMPREF0424_0176

46. 2'-Deoxyadenosine 5'-diphosphate:oxidized-thioredoxin (rxn30428_c), EC 1.17.4.1
   ADP + trdrd ⇌ H2O + dADP + trdox  (cytosol)
   Genes: kcr:Kcr_0134 or gvg:HMPREF0421_21332 or gva:HMPREF0424_0176

47. 2'-Deoxyguanosine 5'-monophosphate phosphohydrolase (rxn32378_c), EC 3.1.3.5
   H2O + dGMP → Phosphate + Deoxyguanosine  (cytosol)
   Genes: bana:BARAN1_0251

48. dGTP triphosphohydrolase (rxn01352_c), EC 3.1.5.1
   H2O + dGTP ⇌ Deoxyguanosine + Triphosphate + H+  (cytosol)
   Genes: gva:HMPREF0424_1051

49. Adenylokinase (rxn27685_c), EC 2.7.4.3
   ATP + AMP + H+ ⇌ 2 ADP  (cytosol)
   Genes: gva:HMPREF0424_0272

50. Adenylate Cyclase, Nucleus (rxn35429_c), EC 4.6.1.1
   ATP → cAMP + PPi + H+  (cytosol)
   Genes: arp:NIES39_A07050 or ter:Tery_3412 or rhl:LPU83_pLPU83d0820 or aba:Acid345_2395 or same:SAMCFNEI73_pA0217

51. Guanylate Cyclase, Nucleus (rxn35443_c), EC 4.6.1.1, 4.6.1.2
   GTP → cGMP + PPi + H+  (cytosol)
   Genes: arp:NIES39_A07050 or ter:Tery_3412 or rhl:LPU83_pLPU83d0820 or aba:Acid345_2395 or same:SAMCFNEI73_pA0217

52. Gtp Diphosphokinase (rxn33193_c), EC 2.7.6.5
   ATP + GTP ⇌ AMP + 2 H+ + Guanosine 5'-triphosphate,3'-diphosphate  (cytosol)
   Genes: gva:HMPREF0424_1091 or gva:HMPREF0424_0704

53. Guanosine-5'-Triphosphate,3'-Diphosphate Pyrophosphatase (rxn33412_c), EC 3.6.1.11, 3.6.1.40
   Guanosine 5'-triphosphate,3'-diphosphate + H2O → Guanosine 3',5'-bis(diphosphate) + Phosphate + H+  (cytosol)
   Genes: gva:HMPREF0424_0667

54. Guanosine-3',5'-bis(diphosphate) 3'-pyrophosphohydrolase (rxn33062_c), EC 3.1.7.2
   H2O + Guanosine 3',5'-bis(diphosphate) → PPi + GDP  (cytosol)
   Genes: gva:HMPREF0424_0704

55. APS:ATP adenylyltransferase (rxn35431_c), EC 2.7.7.53
   ATP + APS → Sulfate + H+ + AppppA  (cytosol)
   Genes: cef:CE0265

56. P1,P4-Bis(5'-Adenosyl)-Tetraphosphate Adenylohydrolase (rxn00133_c), EC 3.6.1.17, 3.6.1.61
   AppppA + H2O ⇌ ATP + AMP + H+  (cytosol)
   Genes: pas:Pars_2202 or tth:TT_C1859

57. ADP:ATP adenylyltransferase (rxn35428_c), EC 2.7.7.53
   ATP + ADP → Phosphate + H+ + AppppA  (cytosol)
   Genes: cef:CE0265

58. Phosphoribosylaminoimidazole-Succinocarboxamide Synthetase (rxn37546_c), EC 6.3.2.6
   ATP + L-Aspartate + 5'-Phosphoribosyl-4-carboxy-5-aminoimidazole → ADP + Phosphate + 2 H+ + SAICAR  (cytosol)
   Genes: gva:HMPREF0424_1030

59. 5'-Nucleotidase (rxn31973_c), EC 3.1.3.5
   H2O + AMP → Phosphate + Adenosine  (cytosol)
   Genes: bana:BARAN1_0251

60. 2'-Deoxyadenosine 5'-monophosphate phosphohydrolase (rxn33474_c), EC 3.1.3.5
   H2O + dAMP → Deoxyadenosine + Phosphate  (cytosol)
   Genes: bana:BARAN1_0251

Genes: gak:X907_0578, rpd:RPD_1153, rpe:RPE_1761, pmob:HG718_01310, abq:ABAZ39_06030, erm:EYR00_11420, clt:CM240_2724, ruk:A4V00_16220, gva:HMPREF0424_1033, gva:HMPREF0424_1038, pas:Pars_2202, tth:TT_C1859, gva:HMPREF0424_1034, opr:Ocepr_0567, cki:Calkr_2296, sta:STHERM_c14920, saf:SULAZ_1426, gva:HMPREF0424_0577, gvg:HMPREF0421_21146, gva:HMPREF0424_1039, gva:HMPREF0424_1029, gva:HMPREF0424_0814, gva:HMPREF0424_1082, cst:CLOST_0588, gva:HMPREF0424_0340, gva:HMPREF0424_1032, gva:HMPREF0424_0915, syf:Synpcc7942_2454, gva:HMPREF0424_1133, gva:HMPREF0424_0834, gva:HMPREF0424_0364, gva:HMPREF0424_0272, gva:HMPREF0424_0667, gva:HMPREF0424_0832, gva:HMPREF0424_1031, gva:HMPREF0424_0607, gva:HMPREF0424_0115, arp:NIES39_A07050, ter:Tery_3412, rhl:LPU83_pLPU83d0820, aba:Acid345_2395, same:SAMCFNEI73_pA0217, gva:HMPREF0424_0707, gva:HMPREF0424_1091, gva:HMPREF0424_0704, gva:HMPREF0424_1051, cef:CE0265, kcr:Kcr_0134, gvg:HMPREF0421_21332, gva:HMPREF0424_0176, gva:HMPREF0424_1030, bana:BARAN1_0251, gva:HMPREF0424_0626, prag:EKN56_03970